Pyrimidine catabolism in Moraxella catarrhalis 25240
Subsystem of AGORA2 Moraxella catarrhalis 25240, a genome-scale metabolic model of Moraxella catarrhalis 25240, version 2.01. It holds 7 reactions and 3 genes.
Reactions are grouped by the subsystem they have in other AGORA2 strains.

1. DUTP Diphosphatase (DUTPDP), EC 3.6.1.-, 3.6.1.23, 3.6.1.9
   dUTP + H2O -> dUMP + H+ + Diphosphate  (cytoplasm)
   Genes: Moraxella_catarrhalis_25240__.RAST.CDS.717

2. 5-Nucleotidase (dUMP) (NTD1), EC 3.1.3.5, 3.1.3.89
   dUMP + H2O -> Deoxyuridine + phosphate  (cytoplasm)
   Genes: Moraxella_catarrhalis_25240__.RAST.CDS.1763

3. 5-Nucleotidase (dCMP) (NTD3), EC 3.1.3.5, 3.1.3.89
   dCMP + H2O -> Deoxycytidine + phosphate  (cytoplasm)
   Genes: Moraxella_catarrhalis_25240__.RAST.CDS.1763

4. 5-Nucleotidase (CMP) (NTD4), EC 3.1.3.5, 3.1.3.91
   CMP + H2O -> Cytidine + phosphate  (cytoplasm)
   Genes: Moraxella_catarrhalis_25240__.RAST.CDS.1763

5. 5-Nucleotidase (dTMP) (NTD5), EC 3.1.3.35, 3.1.3.5, 3.1.3.89
   dTMP + H2O -> phosphate + Thymidine  (cytoplasm)
   Genes: Moraxella_catarrhalis_25240__.RAST.CDS.1763

6. P1,P4-Bis(5-nucleosyl)-tetraphosphate nucleotidohydrolase (UP4GH), EC 3.6.1.17
   H2O + P1,P4-Bis(5-uridyl) tetraphosphate; UppppU <-> 2 H+ + UMP + UTP  (cytoplasm)
   Genes: Moraxella_catarrhalis_25240__.RAST.CDS.1606

7. 5-Nucleotidase (UMP) (NTD2), EC 3.1.3.5
   H2O + UMP -> phosphate + Uridine  (cytoplasm)
   Genes: Moraxella_catarrhalis_25240__.RAST.CDS.1763